A KEGG organism pathway
Organism: Microvirga thermotolerans (Prokaryotes > Bacteria > Alphaproteobacteria > Microvirga)
Derived from the reference map by orthology, which does not show that the pathway is active here.

[Reaction sequence 1]
1. IMP => Xanthosine 5'-phosphate. IMP + NAD+ + H2O <=> Xanthosine 5'-phosphate + NADH + H+ (R01130, EC 1.1.1.205). Catalysed by IMP dehydrogenase: guaB (GDR74_10570).
2. Xanthosine 5'-phosphate => GMP. ATP + Xanthosine 5'-phosphate + Ammonia <=> AMP + Diphosphate + GMP (R01230, EC 6.3.5.2). Catalysed by GMP synthase (glutamine-hydrolysing): GDR74_02200, GDR74_04230, guaA (GDR74_10550). Alternatively: ATP + Xanthosine 5'-phosphate + L-Glutamine + H2O <=> AMP + Diphosphate + GMP + L-Glutamate (R01231, EC 6.3.5.2). Catalysed by GMP synthase (glutamine-hydrolysing): GDR74_02200, GDR74_04230, guaA.
3. GMP <=> GDP. ATP + GMP <=> ADP + GDP (R00332, EC 2.7.4.8). Catalysed by guanylate kinase: GDR74_08170.
4. GDP <=> GTP. ATP + GDP <=> ADP + GTP (R00330, EC 2.7.4.6). Catalysed by nucleoside-diphosphate kinase: GDR74_08485.

[Reaction sequence 2]
1. UMP <=> UDP. ATP + UMP <=> ADP + UDP (R00158, EC 2.7.4.22). Catalysed by uridylate kinase: GDR74_09315.
2. UDP <=> UTP. ATP + UDP <=> ADP + UTP (R00156, EC 2.7.4.6). Catalysed by nucleoside-diphosphate kinase: GDR74_08485.
3. UTP => CTP. ATP + UTP + Ammonia <=> ADP + Orthophosphate + CTP (R00571, EC 6.3.4.2). Catalysed by CTP synthase: GDR74_09440. Alternatively: ATP + UTP + L-Glutamine + H2O <=> ADP + Orthophosphate + CTP + L-Glutamate (R00573, EC 6.3.4.2). Catalysed by CTP synthase: GDR74_09440.
4. CTP <=> CDP. ATP + CDP <=> ADP + CTP (R00570, EC 2.7.4.6). Catalysed by nucleoside-diphosphate kinase: GDR74_08485.

[Reaction sequence 3 (genes listed for only part of it)]
1. AMP => IMP. Reaction R00181. No gene is listed for this step.
2. IMP => Inosine. IMP + H2O <=> Inosine + Orthophosphate (R01126, EC 3.1.3.5). Catalysed by 5'/3'-nucleotidase: surE (GDR74_08655); 5'-nucleotidase / UDP-sugar diphosphatase: GDR74_03750.
3. From the substrate of step 1: AMP => Adenosine. AMP + H2O <=> Adenosine + Orthophosphate (R00183, EC 3.1.3.5). Catalysed by 5'/3'-nucleotidase: surE; 5'-nucleotidase / UDP-sugar diphosphatase: GDR74_03750.
4. Adenosine => Inosine. Adenosine + H2O <=> Inosine + Ammonia (R01560, EC 3.5.4.4). Catalysed by purine-nucleoside/S-methyl-5'-thioadenosine phosphorylase / adenosine deaminase: pgeF (GDR74_14160).
5. Inosine <=> Hypoxanthine. Inosine + Orthophosphate <=> Hypoxanthine + alpha-D-Ribose 1-phosphate (R01863, EC 2.4.2.1). Catalysed by purine-nucleoside phosphorylase: GDR74_15185; purine-nucleoside/S-methyl-5'-thioadenosine phosphorylase / adenosine deaminase: pgeF.
6. Hypoxanthine => Xanthine. Hypoxanthine + NAD+ + H2O <=> Xanthine + NADH + H+ (R01768, EC 1.17.1.4). Catalysed by xanthine dehydrogenase small subunit: xdhA (GDR74_12960); xanthine dehydrogenase large subunit: xdhB (GDR74_12955).
7. Xanthine => Urate. Xanthine + NAD+ + H2O <=> Urate + NADH + H+ (R02103, EC 1.17.1.4). Catalysed by xanthine dehydrogenase small subunit: xdhA; xanthine dehydrogenase large subunit: xdhB.

[Reaction sequence 4]
1. IMP => N6-(1,2-Dicarboxyethyl)-AMP. GTP + IMP + L-Aspartate <=> GDP + Orthophosphate + N6-(1,2-Dicarboxyethyl)-AMP (R01135, EC 6.3.4.4). Catalysed by adenylosuccinate synthase: GDR74_04235.
2. N6-(1,2-Dicarboxyethyl)-AMP => AMP. N6-(1,2-Dicarboxyethyl)-AMP <=> Fumarate + AMP (R01083, EC 4.3.2.2). Catalysed by adenylosuccinate lyase: GDR74_07980.
3. AMP <=> ADP. ATP + AMP <=> 2 ADP (R00127, EC 2.7.4.3). Catalysed by adenylate kinase: GDR74_11485.
4. ADP <=> ATP. ATP + NDP <=> ADP + Nucleoside triphosphate (R00331, EC 2.7.4.6). Catalysed by nucleoside-diphosphate kinase: GDR74_08485.

[Reaction sequence 5]
1. GMP => Guanosine. GMP + H2O <=> Guanosine + Orthophosphate (R01227, EC 3.1.3.5). Catalysed by 5'/3'-nucleotidase: surE; 5'-nucleotidase / UDP-sugar diphosphatase: GDR74_03750.
2. Guanosine <=> Guanine. Guanosine + Orthophosphate <=> Guanine + alpha-D-Ribose 1-phosphate (R02147, EC 2.4.2.1). Catalysed by purine-nucleoside phosphorylase: GDR74_15185; purine-nucleoside/S-methyl-5'-thioadenosine phosphorylase / adenosine deaminase: pgeF.
3. Guanine => Xanthine. Guanine + H2O <=> Xanthine + Ammonia (R01676, EC 3.5.4.3). Catalysed by guanine deaminase: GDR74_12945.
4. Xanthine => Urate. Reaction R02103 (xdhA, xdhB), as in step 7 of reaction sequence 3.

[Reaction sequence 6]
1. ADP => dADP. dADP + Thioredoxin disulfide + H2O <=> Thioredoxin + ADP (R02017, EC 1.17.4.1). Catalysed by ribonucleoside-diphosphate reductase alpha chain: GDR74_08955.
2. dADP <=> dATP. ATP + dADP <=> ADP + dATP (R01137, EC 2.7.4.6). Catalysed by nucleoside-diphosphate kinase: GDR74_08485.
3. New starting compound: GDP => dGDP. dGDP + Thioredoxin disulfide + H2O <=> GDP + Thioredoxin (R02019, EC 1.17.4.1). Catalysed by ribonucleoside-diphosphate reductase alpha chain: GDR74_08955.
4. dGDP <=> dGTP. ATP + dGDP <=> ADP + dGTP (R01857, EC 2.7.4.6). Catalysed by nucleoside-diphosphate kinase: GDR74_08485.
5. New starting compound: CDP => dCDP. dCDP + Thioredoxin disulfide + H2O <=> Thioredoxin + CDP (R02024, EC 1.17.4.1). Catalysed by ribonucleoside-diphosphate reductase alpha chain: GDR74_08955.
6. dCDP <=> dCTP. ATP + dCDP <=> ADP + dCTP (R02326, EC 2.7.4.6). Catalysed by nucleoside-diphosphate kinase: GDR74_08485.
7. New starting compound: UDP <=> dUDP. dUDP + Thioredoxin disulfide + H2O <=> Thioredoxin + UDP (R02018, EC 1.17.4.1). Catalysed by ribonucleoside-diphosphate reductase alpha chain: GDR74_08955.
8. dUDP <=> dUTP. ATP + dUDP <=> ADP + dUTP (R02331, EC 2.7.4.6). Catalysed by nucleoside-diphosphate kinase: GDR74_08485.

[Reaction sequence 7]
1. UDP <=> dUDP. Reaction R02018 (GDR74_08955), as in step 7 of reaction sequence 6.
2. dUDP <=> dUTP. Reaction R02331 (GDR74_08485), as in step 8 of reaction sequence 6.
3. dUTP => dUMP. dUTP + H2O <=> dUMP + Diphosphate (R02100, EC 3.6.1.23). Catalysed by dUTP diphosphatase: GDR74_18015.
4. dUMP => dTMP. dUMP + 5,10-Methylenetetrahydrofolate <=> Dihydrofolate + dTMP (R02101, EC 2.1.1.45). Catalysed by thymidylate synthase: GDR74_07140.
5. dTMP => dTDP. ATP + dTMP <=> ADP + dTDP (R02094, EC 2.7.4.9). Catalysed by dTMP kinase: GDR74_09635.
6. dTDP <=> dTTP. ATP + dTDP <=> ADP + dTTP (R02093, EC 2.7.4.6). Catalysed by nucleoside-diphosphate kinase: GDR74_08485.

[Further reactions]
* AMP => Adenine. AMP + H2O <=> Adenine + D-Ribose 5-phosphate (R00182, EC 3.2.2.4). Catalysed by AMP nucleosidase: GDR74_13475.
* Adenine <=> AMP. AMP + Diphosphate <=> Adenine + 5-Phospho-alpha-D-ribose 1-diphosphate (R00190, EC 2.4.2.7). Catalysed by adenine phosphoribosyltransferase: GDR74_14275.
* Adenine => Hypoxanthine. Adenine + H2O <=> Hypoxanthine + Ammonia (R01244, EC 3.5.4.2). Catalysed by adenine deaminase: ade (GDR74_14435).
* Hypoxanthine => IMP. IMP + Diphosphate <=> Hypoxanthine + 5-Phospho-alpha-D-ribose 1-diphosphate (R01132, EC 2.4.2.8). Catalysed by hypoxanthine phosphoribosyltransferase: hpt (GDR74_17280).
* dGTP => Deoxyguanosine. dGTP + H2O <=> Deoxyguanosine + Triphosphate (R01856, EC 3.1.5.1). Catalysed by dGTPase: GDR74_08600, dgt (GDR74_12215).
* dGMP => Deoxyguanosine. dGMP + H2O <=> Deoxyguanosine + Orthophosphate (R01968, EC 3.1.3.5, 3.1.3.89). Catalysed by 5'/3'-nucleotidase: surE; 5'-nucleotidase: GDR74_06320; 5'-nucleotidase / UDP-sugar diphosphatase: GDR74_03750.
* Deoxyguanosine <=> Guanine. Deoxyguanosine + Orthophosphate <=> Guanine + 2-Deoxy-D-ribose 1-phosphate (R01969, EC 2.4.2.1). Catalysed by purine-nucleoside phosphorylase: GDR74_15185.
* Guanine => GMP. GMP + Diphosphate <=> Guanine + 5-Phospho-alpha-D-ribose 1-diphosphate (R01229, EC 2.4.2.22, 2.4.2.8). Catalysed by hypoxanthine phosphoribosyltransferase: hpt; xanthine phosphoribosyltransferase: GDR74_12365.
* dGMP <=> dGDP. ATP + dGMP <=> ADP + dGDP (R02090, EC 2.7.4.8). Catalysed by guanylate kinase: GDR74_08170.
* Uracil => UMP. UMP + Diphosphate <=> Uracil + 5-Phospho-alpha-D-ribose 1-diphosphate (R00966, EC 2.4.2.9). Catalysed by uracil phosphoribosyltransferase: GDR74_15145.
* UMP => Uridine. UMP + H2O <=> Uridine + Orthophosphate (R00963, EC 3.1.3.5). Catalysed by 5'/3'-nucleotidase: surE; 5'-nucleotidase / UDP-sugar diphosphatase: GDR74_03750.
* CMP => Cytidine. CMP + H2O <=> Cytidine + Orthophosphate (R00511, EC 3.1.3.5). Catalysed by 5'/3'-nucleotidase: surE; 5'-nucleotidase / UDP-sugar diphosphatase: GDR74_03750.
* CMP <=> CDP. ATP + CMP <=> ADP + CDP (R00512, EC 2.7.4.25). Catalysed by CMP/dCMP kinase: GDR74_15735.
* Cytidine => Uridine. Cytidine + H2O <=> Uridine + Ammonia (R01878, EC 3.5.4.5). Catalysed by cytidine deaminase: GDR74_15190.
* dUMP => dUDP. ATP + dUMP <=> ADP + dUDP (R02098, EC 2.7.4.9). Catalysed by dTMP kinase: GDR74_09635.
* dUMP => Deoxyuridine. dUMP + H2O <=> Deoxyuridine + Orthophosphate (R02102, EC 3.1.3.5, 3.1.3.89). Catalysed by 5'/3'-nucleotidase: surE; 5'-nucleotidase: GDR74_06320; 5'-nucleotidase / UDP-sugar diphosphatase: GDR74_03750.
* Deoxyuridine => dUMP. ATP + Deoxyuridine <=> ADP + dUMP (R02099, EC 2.7.1.21). Catalysed by thymidine kinase: GDR74_02560.
* dCMP => Deoxycytidine. dCMP + H2O <=> Deoxycytidine + Orthophosphate (R01664, EC 3.1.3.5, 3.1.3.89). Catalysed by 5'/3'-nucleotidase: surE; 5'-nucleotidase: GDR74_06320; 5'-nucleotidase / UDP-sugar diphosphatase: GDR74_03750.
* dCMP <=> dCDP. ATP + dCMP <=> ADP + dCDP (R01665, EC 2.7.4.25). Catalysed by CMP/dCMP kinase: GDR74_15735.
* Deoxycytidine => Deoxyuridine. Deoxycytidine + H2O <=> Deoxyuridine + Ammonia (R02485, EC 3.5.4.5). Catalysed by cytidine deaminase: GDR74_15190.
* dCTP => dUTP. dCTP + H2O <=> dUTP + Ammonia (R02325, EC 3.5.4.13). Catalysed by dCTP deaminase: GDR74_04430.
* dTMP => Thymidine. dTMP + H2O <=> Thymidine + Orthophosphate (R01569, EC 3.1.3.5, 3.1.3.89). Catalysed by 5'/3'-nucleotidase: surE; 5'-nucleotidase: GDR74_06320; 5'-nucleotidase / UDP-sugar diphosphatase: GDR74_03750.
* Thymidine => dTMP. ATP + Thymidine <=> ADP + dTMP (R01567, EC 2.7.1.21). Catalysed by thymidine kinase: GDR74_02560.
* Thymidine <=> Thymine. Thymidine + Orthophosphate <=> Thymine + 2-Deoxy-D-ribose 1-phosphate (R01570, EC 2.4.2.4). Catalysed by thymidine phosphorylase: deoA (GDR74_15175).
* dTTP => dTMP. dTTP + H2O <=> dTMP + Diphosphate (R11323, EC 3.6.1.9, 3.6.1.-). Catalysed by nucleoside triphosphate diphosphatase: mazG (GDR74_09585); nucleoside triphosphate pyrophosphatase: GDR74_01330, GDR74_12705.
* Adenosine <=> Adenine. Adenosine + Orthophosphate <=> Adenine + alpha-D-Ribose 1-phosphate (R01561, EC 2.4.2.1). Catalysed by purine-nucleoside phosphorylase: GDR74_15185; purine-nucleoside/S-methyl-5'-thioadenosine phosphorylase / adenosine deaminase: pgeF.
* Xanthine => Xanthosine 5'-phosphate. Xanthosine 5'-phosphate + Diphosphate <=> Xanthine + 5-Phospho-alpha-D-ribose 1-diphosphate (R02142, EC 2.4.2.22, 2.4.2.8). Catalysed by hypoxanthine phosphoribosyltransferase: hpt; xanthine phosphoribosyltransferase: GDR74_12365.
* Xanthosine 5'-phosphate => Xanthosine. Xanthosine 5'-phosphate + H2O <=> Xanthosine + Orthophosphate (R02719, EC 3.1.3.5). Catalysed by 5'/3'-nucleotidase: surE; 5'-nucleotidase / UDP-sugar diphosphatase: GDR74_03750.
* Xanthosine <=> Xanthine. Xanthosine + Orthophosphate <=> Xanthine + alpha-D-Ribose 1-phosphate (R02297, EC 2.4.2.1). Catalysed by purine-nucleoside phosphorylase: GDR74_15185.
* ATP => AMP. ATP + H2O <=> AMP + Diphosphate (R00087, EC 3.6.1.9). Catalysed by nucleoside triphosphate diphosphatase: mazG.
* GTP => GMP. GTP + H2O <=> GMP + Diphosphate (R00426, EC 3.6.1.9). Catalysed by nucleoside triphosphate diphosphatase: mazG.
* UTP => UMP. UTP + H2O <=> UMP + Diphosphate (R00662, EC 3.6.1.9, 3.6.1.-). Catalysed by nucleoside triphosphate diphosphatase: mazG; nucleoside triphosphate pyrophosphatase: GDR74_01330, GDR74_12705.
* CTP => CMP. CTP + H2O <=> CMP + Diphosphate (R00515, EC 3.6.1.9, 3.6.1.-). Catalysed by nucleoside triphosphate diphosphatase: mazG; nucleoside triphosphate pyrophosphatase: GDR74_01330, GDR74_12705.
* XTP => Xanthosine 5'-phosphate. XTP + H2O <=> Xanthosine 5'-phosphate + Diphosphate (R02720, EC 3.6.1.66). Catalysed by XTP/dITP diphosphohydrolase: GDR74_15975.
* dIDP <=> dITP. ATP + dIDP <=> ADP + dITP (R03530, EC 2.7.4.6). Catalysed by nucleoside-diphosphate kinase: GDR74_08485.
* dITP => 2'-Deoxyinosine 5'-phosphate. dITP + H2O <=> 2'-Deoxyinosine 5'-phosphate + Diphosphate (R03531, EC 3.6.1.66). Catalysed by XTP/dITP diphosphohydrolase: GDR74_15975.
* 2'-Deoxyinosine 5'-phosphate => Deoxyinosine. 2'-Deoxyinosine 5'-phosphate + H2O <=> Deoxyinosine + Orthophosphate (R12958, EC 3.1.3.5, 3.1.3.89). Catalysed by 5'/3'-nucleotidase: surE; 5'-nucleotidase: GDR74_06320; 5'-nucleotidase / UDP-sugar diphosphatase: GDR74_03750.
* Deoxyinosine <=> Hypoxanthine. Deoxyinosine + Orthophosphate <=> Hypoxanthine + 2-Deoxy-D-ribose 1-phosphate (R02748, EC 2.4.2.1). Catalysed by purine-nucleoside phosphorylase: GDR74_15185.
* IDP <=> ITP. ATP + IDP <=> ADP + ITP (R00722, EC 2.7.4.6). Catalysed by nucleoside-diphosphate kinase: GDR74_08485.
* dAMP <=> dADP. ATP + dAMP <=> ADP + dADP (R01547, EC 2.7.4.3). Catalysed by adenylate kinase: GDR74_11485.
* dAMP => Deoxyadenosine. dAMP + H2O <=> Deoxyadenosine + Orthophosphate (R02088, EC 3.1.3.5, 3.1.3.89). Catalysed by 5'/3'-nucleotidase: surE; 5'-nucleotidase: GDR74_06320; 5'-nucleotidase / UDP-sugar diphosphatase: GDR74_03750.
* Deoxyadenosine <=> Adenine. Deoxyadenosine + Orthophosphate <=> Adenine + 2-Deoxy-D-ribose 1-phosphate (R02557, EC 2.4.2.1). Catalysed by purine-nucleoside phosphorylase: GDR74_15185.

The pathway described above: Nucleotide metabolism - Microvirga thermotolerans
KEGG pathway mico01232
Class: Pathway map

[Modules complete in this genome]
* Adenine ribonucleotide biosynthesis, IMP => ADP,ATP (M00049)
* Guanine ribonucleotide biosynthesis, IMP => GDP,GTP (M00050)
* Pyrimidine ribonucleotide biosynthesis, UMP => UDP/UTP,CDP/CTP (M00052)
* Guanine ribonucleotide degradation, GMP => Urate (M00959)
* Adenine ribonucleotide degradation, AMP => Urate (M00958)
